fatty acid beta-oxidation II (peroxisome) in Phytophthora infestans
Subsystem of 16bestgem Phytophthora infestans, a genome-scale metabolic model of Phytophthora infestans. It holds 5 reactions and 44 genes.

1. 2,3,4-saturated fatty acyl-CoA synthetase (ACYLCOASYN-RXN)
   a 2,3,4-saturated fatty acid + coenzyme A + ATP → a 2,3,4-saturated fatty acyl CoA + diphosphate + AMP  (cytosol)
   Genes: (PITG_11274T0 and PITG_08744T0) or (PITG_01295T0) or (PITG_08744T0) or (PITG_01988T0 and PITG_02000T0) or (PITG_14181T0) or (PITG_01988T0 and PITG_11274T0 and PITG_02000T0 and PITG_08744T0) or (PITG_06566T0 and PITG_11656T0 and PITG_06570T0 and PITG_06574T0 and PITG_11655T0)

2. acyl-CoA oxidase (octadecanoyl-CoA), peroxisomal (RXN-11026)
   a 2,3,4-saturated fatty acyl CoA + dioxygen → a (2E)-2-enoyl-CoA + hydrogen peroxide  (cytosol)
   Genes: (PITG_05485T0 and PITG_05486T0) or (PITG_07953T0) or (PITG_10305T0 and PITG_10443T0 and PITG_10437T0 and PITG_10309T0 and PITG_19252T0 and PITG_10430T0) or (PITG_00080T0) or (PITG_06755T0) or (PITG_10305T0 and PITG_19252T0 and PITG_10309T0) or (PITG_19253T0)

3. (3S)-3-hydroxyacyl-CoA hydro-lyase (ENOYL-COA-HYDRAT-RXN)
   a (2E)-2-enoyl-CoA + H2O → a 2,3,4-saturated (3S)-3-hydroxyacyl-CoA  (cytosol)
   Genes: (PITG_17406T0) or (PITG_06693T0) or (PITG_01208T0) or (PITG_03865T0) or (PITG_00264T0) or (PITG_02112T0) or (PITG_02579T0) or (PITG_02853T0) or (PITG_13257T0) or (PITG_17406T0 and PITG_02579T0)

4. (S)-3-hydroxyacyl-CoA:NAD+ oxidoreductase (OHACYL-COA-DEHYDROG-RXN)
   a 2,3,4-saturated (3S)-3-hydroxyacyl-CoA + NAD+ → a 2,3,4-saturated 3-oxoacyl-CoA + NADH + H+  (cytosol)
   Genes: (PITG_01208T0) or (PITG_08061T0) or (PITG_05542T0) or (PITG_06693T0) or (PITG_08421T0) or (PITG_19054T0) or (PITG_07880T0) or (PITG_02607T0) or (PITG_13257T0) or (PITG_17999T0 and PITG_17998T0) or (PITG_06241T0)

5. 2-methylacetoacetyl-CoA thiolase [misleading] (KETOACYLCOATHIOL-RXN)
   a 2,3,4-saturated 3-oxoacyl-CoA + coenzyme A → a 2,3,4-saturated fatty acyl CoA + acetyl-CoA  (cytosol)
   Genes: (PITG_07953T0) or (PITG_01208T0) or (PITG_07197T0) or (PITG_06693T0) or (PITG_06674T0) or (PITG_06241T0) or (PITG_06674T0 and PITG_01783T0)